One subsystem of Escherichia_coli_O85:H1_strain_03-3638_SEED_model (emmamglass/reconstructor), a genome-scale metabolic model of Escherichia coli O85:H1: 71 reactions and 56 genes.
The model file names no subsystems; reactions are grouped by the subsystem or pathway that their identifiers have in BiGG, VMH, KEGG or MetaCyc, so a group may be only a fragment of its pathway.

reaction | equation | compartment | EC | gene rule | PMID
ATP:AMP phosphotransferase | ATP + AMP + H+ <-> 2 ADP | cytosol_0 | 2.7.4.3 | fig|2848143.3.peg.1528 | -
AMP phosphoribohydrolase | H2O + AMP <-> ribose-5-phosphate + Adenine | cytosol_0 | 3.2.2.4 | fig|2848143.3.peg.4853 | -
Adenine aminohydrolase | H2O + H+ + Adenine -> NH3 + HYXN | cytosol_0 | 3.5.4.2 | fig|2848143.3.peg.2975 | -
IMP diphosphate phospho D ribosyltransferase | PRPP + HYXN -> PPi + H+ + IMP | cytosol_0 | 2.4.2.8 | fig|2848143.3.peg.1933 | -
IMP:L-aspartate ligase (GDP-forming) | GTP + L-Aspartate + IMP -> Phosphate + GDP + 2 H+ + Adenylosuccinate | cytosol_0 | 6.3.4.4 | fig|2848143.3.peg.2366 | -
N6 1 2 dicarboxyethylAMP AMP lyase fumarate forming | Adenylosuccinate <-> AMP + Fumarate | cytosol_0 | 4.3.2.2 | fig|2848143.3.peg.917 or fig|2848143.3.peg.917 | -
1 5 Phosphoribosyl 5 amino 4 N succinocarboxamide imidazole AMP lyase | SAICAR <-> H+ + Fumarate + AICAR | cytosol_0 | 4.3.2.2 | fig|2848143.3.peg.917 or fig|2848143.3.peg.917 | -
10 Formyltetrahydrofolate 5 phosphoribosyl 5 amino 4 imidazolecarboxamide formyltransferase | 10-Formyltetrahydrofolate + AICAR <-> Tetrahydrofolate + FAICAR | cytosol_0 | 2.1.2.3 | fig|2848143.3.peg.2625 and fig|2848143.3.peg.2625 | -
10 Formyltetrahydrofolate 5 phosphoribosylglycinamide formyltransferase | 10-Formyltetrahydrofolate + GAR <-> H+ + Tetrahydrofolate + N-Formyl-GAR | cytosol_0 | 2.1.2.2 | fig|2848143.3.peg.4311 or fig|2848143.3.peg.4311 | -
5 Phosphoribosylformylglycinamide L glutamine amido ligase ADP forming | H2O + ATP + L-Glutamine + N-Formyl-GAR -> ADP + Phosphate + L-Glutamate + H+ + 5'-Phosphoribosylformylglycinamidine | cytosol_0 | 6.3.5.3 | fig|2848143.3.peg.4255 and unknown gene and fig|2848143.3.peg.4255 | -
2 Formamido N1 5 phosphoribosylacetamidine cyclo ligase ADP forming | ATP + 5'-Phosphoribosylformylglycinamidine <-> ADP + Phosphate + H+ + AIR | cytosol_0 | 6.3.3.1 | fig|2848143.3.peg.4312 or fig|2848143.3.peg.4312 | -
IMP 1,2-hydrolase (decyclizing) | H2O + IMP <-> FAICAR | cytosol_0 | 2.1.2.3, 3.5.4.10 | fig|2848143.3.peg.2625 and fig|2848143.3.peg.2625 | -
Inosine 5'-monophosphate phosphohydrolase | H2O + IMP -> Phosphate + Inosine | cytosol_0 | 3.1.3.5, 3.1.3.99 | fig|2848143.3.peg.1522 or fig|2848143.3.peg.2691 or fig|2848143.3.peg.2688 or fig|2848143.3.peg.2690 | -
inosine phosphate alpha D ribosyltransferase | Phosphate + Inosine <-> HYXN + Ribose 1-phosphate | cytosol_0 | 2.4.2.1, 2.4.2.15 | fig|2848143.3.peg.2094 or fig|2848143.3.peg.4385 | -
hypoxanthine NAD plus oxidoreductase | H2O + NAD + HYXN <-> NADH + H+ + XAN | cytosol_0 | 1.17.1.4 | fig|2848143.3.peg.3895 or fig|2848143.3.peg.3894 or fig|2848143.3.peg.3893 | -
xanthine:NAD+ oxidoreductase | H2O + NAD + XAN -> NADH + H+ + Urate | cytosol_0 | 1.1.1.204, 1.17.1.4 | fig|2848143.3.peg.3893 and fig|2848143.3.peg.3895 and fig|2848143.3.peg.3894 | -
XMP:pyrophosphate phosphoribosyltransferase | PRPP + XAN -> PPi + H+ + XMP | cytosol_0 | 2.4.2.22, 2.4.2.8 | fig|2848143.3.peg.1933 or fig|2848143.3.peg.1788 | -
Xanthosine 5'-phosphate phosphohydrolase | H2O + XMP -> Phosphate + Xanthosine | cytosol_0 | 3.1.3.5 | fig|2848143.3.peg.2690 or fig|2848143.3.peg.2688 or fig|2848143.3.peg.2691 or fig|2848143.3.peg.1522 | -
Xanthosine:orthophosphate ribosyltransferase | Phosphate + Xanthosine <-> XAN + Ribose 1-phosphate | cytosol_0 | 2.4.2.-, 2.4.2.1 | fig|2848143.3.peg.2094 or fig|2848143.3.peg.4385 | -
guanosine phosphate alpha D ribosyltransferase | Phosphate + Guanosine <-> Guanine + Ribose 1-phosphate | cytosol_0 | 2.4.2.1, 2.4.2.15 | fig|2848143.3.peg.2094 or fig|2848143.3.peg.4385 | -
GMP diphosphate 5 phospho alpha D ribosyltransferase | PRPP + Guanine -> PPi + H+ + GMP | cytosol_0 | 2.4.2.22, 2.4.2.7, 2.4.2.8 | fig|2848143.3.peg.1933 or fig|2848143.3.peg.1788 | -
inosine 5 phosphate NADP plus oxidoreductase aminating | NADPH + 2 H+ + GMP -> NADP + NH3 + IMP | cytosol_0 | 1.6.6.8, 1.7.1.7 | fig|2848143.3.peg.1959 | -
IMP:NAD+ oxidoreductase | H2O + NAD + IMP <-> NADH + H+ + XMP | cytosol_0 | 1.1.1.205 | fig|2848143.3.peg.4302 | -
ATP:inosine 5'-phosphotransferase | ATP + Inosine <-> ADP + H+ + IMP | cytosol_0 | 2.7.1.73 | fig|2848143.3.peg.1525 | -
Guanosine 5'-monophosphate phosphohydrolase | H2O + GMP -> Phosphate + Guanosine | cytosol_0 | 3.1.3.5 | fig|2848143.3.peg.2691 or fig|2848143.3.peg.2688 or fig|2848143.3.peg.1522 or fig|2848143.3.peg.2690 | -
ATP guanosine 5 phosphotransferase | ATP + Guanosine <-> ADP + H+ + GMP | cytosol_0 | 2.7.1.73 | fig|2848143.3.peg.1525 | -
Guanosine 3',5'-cyclic phosphate 5'-nucleotidohydrolase | H2O + cGMP <-> H+ + GMP | cytosol_0 | 3.1.4.17, 3.1.4.35 | fig|2848143.3.peg.3697 | -
ATP GMP phosphotransferase | ATP + H+ + GMP <-> ADP + GDP | cytosol_0 | 2.7.4.8 | fig|2848143.3.peg.3053 or fig|2848143.3.peg.3053 | -
Deoxyguanosine:orthophosphate ribosyltransferase | Phosphate + Deoxyguanosine <-> Guanine + deoxyribose-1-phosphate | cytosol_0 | 2.4.2.1, 2.4.2.4 | fig|2848143.3.peg.2094 or fig|2848143.3.peg.4385 | -
Guanine aminohydrolase | H2O + H+ + Guanine -> NH3 + XAN | cytosol_0 | 3.5.4.3 | fig|2848143.3.peg.3878 or fig|2848143.3.peg.393 | -
Deoxyadenosine:orthophosphate ribosyltransferase | Phosphate + Deoxyadenosine <-> Adenine + deoxyribose-1-phosphate | cytosol_0 | 2.4.2.1 | fig|2848143.3.peg.2094 or fig|2848143.3.peg.4385 | -
AMP diphosphate phospho D ribosyltransferase | PRPP + Adenine -> PPi + AMP + H+ | cytosol_0 | 2.4.2.7, 2.4.2.8 | fig|2848143.3.peg.1533 | -
Adenosine phosphate alpha D ribosyltransferase | Phosphate + Adenosine <-> Adenine + Ribose 1-phosphate | cytosol_0 | 2.4.2.1 | fig|2848143.3.peg.2094 or fig|2848143.3.peg.4385 | -
Deoxyinosine:orthophosphate ribosyltransferase | Phosphate + Deoxyinosine <-> HYXN + deoxyribose-1-phosphate | cytosol_0 | 2.4.2.1, 2.4.2.4 | fig|2848143.3.peg.2094 or fig|2848143.3.peg.4385 | -
2'-Deoxyguanosine 5'-monophosphate phosphohydrolase | H2O + dGMP -> Phosphate + Deoxyguanosine | cytosol_0 | 3.1.3.5 | fig|2848143.3.peg.2691 or fig|2848143.3.peg.2688 or fig|2848143.3.peg.1522 or fig|2848143.3.peg.2690 | -
2 Deoxyguanosine 5 triphosphate oxydized thioredoxin 2 oxidoreductase | GTP + trdrd -> H2O + dGTP + trdox | cytosol_0 | 1.17.4.2 | fig|2848143.3.peg.2299 | -
ATP dGDP phosphotransferase | ATP + dGDP <-> ADP + dGTP | cytosol_0 | 2.7.4.6 | fig|2848143.3.peg.4289 | -
5 phosphoribosylamine diphosphate phospho alpha D ribosyltransferase glutamate amidating | H2O + L-Glutamine + PRPP -> PPi + L-Glutamate + H+ + 5-Phosphoribosylamine | cytosol_0 | 2.4.2.14 | fig|2848143.3.peg.4464 or fig|2848143.3.peg.725 | -
5-Phospho-D-ribosylamine:glycine ligase (ADP-forming) | ATP + Glycine + 5-Phosphoribosylamine -> ADP + Phosphate + H+ + GAR | cytosol_0 | 6.3.4.13 | fig|2848143.3.peg.2626 | -
ATP GDP phosphotransferase | ATP + GDP <-> ADP + GTP | cytosol_0 | 2.7.4.6 | fig|2848143.3.peg.4289 | -
Adenosine 5'-monophosphate phosphohydrolase | H2O + AMP -> Phosphate + Adenosine | cytosol_0 | 3.1.3.5 | fig|2848143.3.peg.1522 or fig|2848143.3.peg.2688 or fig|2848143.3.peg.2691 or fig|2848143.3.peg.2690 | -
ATP:adenosine 5'-phosphotransferase | ATP + Adenosine <-> ADP + AMP + H+ | cytosol_0 | 2.7.1.20, 2.7.1.74 | fig|2848143.3.peg.1961 | -
Adenosine aminohydrolase | H2O + H+ + Adenosine -> NH3 + Inosine | cytosol_0 | 3.5.4.4 | fig|2848143.3.peg.393 | -
P1 P4 bis5 adenosyl tetraphosphate nucleotidebisphosphohydrolase | H2O + AppppA -> 2 ADP | cytosol_0 | 3.6.1.41 | fig|2848143.3.peg.2019 | -
ATP:(d)GMP phosphotransferase | ATP + H+ + dGMP <-> ADP + dGDP | cytosol_0 | 2.7.4.12, 2.7.4.8 | fig|2848143.3.peg.3053 or fig|2848143.3.peg.3053 | -
1 5 Phosphoribosyl 5 amino 4 carboxyimidazole L aspartate ligase ADP forming | ATP + L-Aspartate + 5'-Phosphoribosyl-4-carboxy-5-aminoimidazole -> ADP + Phosphate + H+ + SAICAR | cytosol_0 | 6.3.2.6 | fig|2848143.3.peg.4323 or fig|2848143.3.peg.4312 | -
ATP IDP phosphotransferase | ATP + IDP <-> ADP + ITP | cytosol_0 | 2.7.4.6 | fig|2848143.3.peg.4289 | -
ADPribose ribophosphohydrolase | H2O + ADPribose -> AMP + 2 H+ + ribose-5-phosphate | cytosol_0 | 3.6.1.-, 3.6.1.13, 3.6.1.21 | fig|2848143.3.peg.3695 | -
2 Deoxyadenosine 5 diphosphate oxidized thioredoxin 2 oxidoreductase | ADP + trdrd -> H2O + dADP + trdox | cytosol_0 | 1.17.4.1 | fig|2848143.3.peg.4541 or (fig|2848143.3.peg.4120 and fig|2848143.3.peg.4121 and fig|2848143.3.peg.4122) or fig|2848143.3.peg.4542 | -
ATP dAMP phosphotransferase | ATP + H+ + dAMP <-> ADP + dADP | cytosol_0 | 2.7.4.11, 2.7.4.3 | fig|2848143.3.peg.1528 | -
ATP dADP phosphotransferase | ATP + dADP <-> ADP + dATP | cytosol_0 | 2.7.4.6 | fig|2848143.3.peg.4289 | -
ATP:sulfate adenylyltransferase | ATP + Sulfate <-> PPi + APS | cytosol_0 | 2.7.7.4 | fig|2848143.3.peg.4019 or fig|2848143.3.peg.4020 | -
ATP:adenylylsulfate 3'-phosphotransferase | ATP + APS <-> ADP + 3-phosphoadenylylsulfate + H+ | cytosol_0 | 2.7.1.25 | fig|2848143.3.peg.4021 | -
ATP GTP 3 diphosphotransferase | ATP + GTP <-> AMP + 2 H+ + Guanosine 5'-triphosphate,3'-diphosphate | cytosol_0 | 2.7.6.5 | fig|2848143.3.peg.3993 or fig|2848143.3.peg.3051 | -
Guanosine 3'-diphosphate 5'-triphosphate 5'-phosphohydrolase | H2O + Guanosine 5'-triphosphate,3'-diphosphate -> Phosphate + H+ + Guanosine 3',5'-bis(diphosphate) | cytosol_0 | 3.6.1.11, 3.6.1.40 | fig|2848143.3.peg.2869 | -
guanosine 3 5 bisdiphosphate 3 diphosphohydrolase | H2O + Guanosine 3',5'-bis(diphosphate) -> PPi + GDP | cytosol_0 | 3.1.7.2 | fig|2848143.3.peg.3051 | -
ATP diphosphate lyase cyclizing 3 5 cyclic AMP forming | ATP -> PPi + H+ + cAMP | cytosol_0 | 4.6.1.1 | fig|2848143.3.peg.2844 or fig|2848143.3.peg.2844 | -
Adenosine 3',5'-phosphate 5'-nucleotidohydrolase | H2O + cAMP <-> AMP + H+ | cytosol_0 | 3.1.4.17, 3.1.4.53 | fig|2848143.3.peg.3697 | -
2',3'-Cyclic AMP 3'-nucleotidohydrolase | H2O + 2',3'-Cyclic AMP -> H+ + 3'-AMP | cytosol_0 | 3.1.4.16 | fig|2848143.3.peg.2319 | -
2',3'-Cyclic GMP 3'-nucleotidohydrolase | H2O + 2',3'-Cyclic GMP -> H+ + Gp | cytosol_0 | 3.1.4.16 | fig|2848143.3.peg.2319 | -
2'-Deoxyadenosine 5'-monophosphate phosphohydrolase | H2O + dAMP -> Phosphate + Deoxyadenosine | cytosol_0 | 3.1.3.5 | fig|2848143.3.peg.2690 or fig|2848143.3.peg.1522 or fig|2848143.3.peg.2688 or fig|2848143.3.peg.2691 | -
Deoxyadenosine aminohydrolase | H2O + H+ + Deoxyadenosine -> NH3 + Deoxyinosine | cytosol_0 | 3.5.4.4 | fig|2848143.3.peg.393 | -
2 Deoxyguanosine 5 diphosphate oxidized thioredoxin 2 oxidoreductase | GDP + trdrd -> H2O + dGDP + trdox | cytosol_0 | 1.17.4.1 | fig|2848143.3.peg.4541 or (fig|2848143.3.peg.4122 and fig|2848143.3.peg.4120 and fig|2848143.3.peg.4121) or fig|2848143.3.peg.4542 | -
ATP:carbamate phosphotransferase | ATP + CO2 + NH3 <-> ADP + 2 H+ + Carbamoylphosphate | cytosol_0 | 2.7.2.2 | fig|2848143.3.peg.1480 or fig|2848143.3.peg.2813 or fig|2848143.3.peg.2285 | -
5-Hydroxyisourate amidohydrolase | H2O + 5-Hydroxyisourate -> H+ + 5-Hydroxy-2-oxo-4-ureido-2,5-dihydro-1H-imidazole-5-carboxylate | cytosol_0 | 3.5.2.17 | fig|2848143.3.peg.985 | -
rxn04457 | 5-Hydroxy-2-oxo-4-ureido-2,5-dihydro-1H-imidazole-5-carboxylate -> CO2 + (R)-Allantoin | cytosol_0 | - | unknown gene | -
allantoate amidinohydrolase (decarboxylating) | H2O + 2 H+ + Allantoate -> CO2 + NH3 + Ureidoglycine | cytosol_0 | 3.5.3.9 | fig|2848143.3.peg.1485 | -
Ureidoglycine aminohydrolase | H2O + Ureidoglycine <-> NH3 + Ureidoglycolate | cytosol_0 | 3.5.3.-, 3.5.3.26 | fig|2848143.3.peg.1485 | -
(S)-Ureidoglycolate:NADP+ oxidoreductase | NADP + Ureidoglycolate <-> NADPH + H+ + Oxalurate | cytosol_0 | 1.1.1.154 | fig|2848143.3.peg.1484 or fig|2848143.3.peg.1484 | -
(S)-Ureidoglycolate:NAD+ oxidoreductase | NAD + Ureidoglycolate <-> NADH + H+ + Oxalurate | cytosol_0 | 1.1.1.154, 1.1.1.350 | fig|2848143.3.peg.1484 or fig|2848143.3.peg.1484 | -
2 Deoxyadenosine 5 triphosphate oxydized thioredoxin 2 oxidoreductase | ATP + trdrd -> H2O + dATP + trdox | cytosol_0 | 1.17.4.2 | fig|2848143.3.peg.2299 | -

Genes: fig|2848143.3.peg.1933, fig|2848143.3.peg.2094, fig|2848143.3.peg.4385, fig|2848143.3.peg.917, fig|2848143.3.peg.3895, fig|2848143.3.peg.3894, fig|2848143.3.peg.3893, fig|2848143.3.peg.3697, fig|2848143.3.peg.4021, fig|2848143.3.peg.3051, fig|2848143.3.peg.1959, fig|2848143.3.peg.1528, fig|2848143.3.peg.2975, fig|2848143.3.peg.2691, fig|2848143.3.peg.2688, fig|2848143.3.peg.1522, fig|2848143.3.peg.2690, fig|2848143.3.peg.4853, fig|2848143.3.peg.2299, fig|2848143.3.peg.1484, fig|2848143.3.peg.2869, fig|2848143.3.peg.1533, fig|2848143.3.peg.4464, fig|2848143.3.peg.725, fig|2848143.3.peg.4289, fig|2848143.3.peg.2366, fig|2848143.3.peg.2019, fig|2848143.3.peg.3053, fig|2848143.3.peg.1788, fig|2848143.3.peg.4323, fig|2848143.3.peg.4312, fig|2848143.3.peg.2625, fig|2848143.3.peg.3695, fig|2848143.3.peg.1485, fig|2848143.3.peg.2626, fig|2848143.3.peg.4541, fig|2848143.3.peg.4120, fig|2848143.3.peg.4121, fig|2848143.3.peg.4122, fig|2848143.3.peg.4542, fig|2848143.3.peg.4019, fig|2848143.3.peg.4020, fig|2848143.3.peg.1525, fig|2848143.3.peg.3993, fig|2848143.3.peg.2844, fig|2848143.3.peg.2319, fig|2848143.3.peg.4302, fig|2848143.3.peg.4255, fig|2848143.3.peg.1961, fig|2848143.3.peg.1480, fig|2848143.3.peg.2813, fig|2848143.3.peg.2285, fig|2848143.3.peg.985, fig|2848143.3.peg.3878, fig|2848143.3.peg.393, fig|2848143.3.peg.4311

Subsystem: Purine metabolism